Arachidonic acid metabolism in Calothrix sp. PCC 6303
Subsystem of Path2Models BMID000000142425, a genome-scale metabolic model of Calothrix sp. PCC 6303. It holds 3 reactions and 2 genes.
The model assigns no subsystems; reactions are grouped by the KEGG pathway of their KEGG reaction, so a group may be only a fragment of its pathway. Arrows are two-way because the pipeline did not curate directions.

1. Glutathione: 15-HPETE oxidoreductase (MNXR17089_i), EC 1.11.1.9
   15(S)-HPETE(1-) + 2 glutathione <-> glutathione disulfide(2-) + H2O + 15(S)-HETE(1-)  (intracellular)
   Genes: Cal6303_0730
   KEGG R07035

2. Glutathione: 5-HPETE oxidoreductase (MNXR60350_i), EC 1.11.1.9
   2 glutathione + 5(S)-HPTE <-> glutathione disulfide(2-) + H2O + 5-hydroxy-6E,8Z,11Z,14Z-icosatetraenoate  (intracellular)
   Genes: Cal6303_0730
   KEGG R07034

3. (5-Glutamyl)-peptide:amino-acid 5-glutamyltransferase (MNXR59551_i), EC 2.3.2.2
   H(+) + an L-amino acid + leukotriene C4 <-> 5-L-glutamyl amino acid + leukotriene D4  (intracellular)
   Genes: Cal6303_5232
   KEGG R03867

Genes: Cal6303_0730, Cal6303_5232